Reactions with no subsystem in Treponema azotonutricium (strain ATCC BAA-888 / DSM 13862 / ZAS-9) (part 1 of 4)
Subsystem of Path2Models BMID000000140411, a genome-scale metabolic model of Treponema azotonutricium (strain ATCC BAA-888 / DSM 13862 / ZAS-9). It holds 613 reactions and 395 genes.

- 4-methyl-5-(2-phosphonatooxyethyl)thiazole(2-) <=> C15815 + 1-deoxy-D-xylulose 5-phosphate(2-) + L-tyrosine zwitterion in the intracellular. R07464, encoded by TREAZ_2036 or TREAZ_2977.
- 2-iminoacetate + 1-deoxy-D-xylulose 5-phosphate(2-) + a thiocarboxy-adenylated-[ThiS-Protein] <=> a ThiS sulfur-carrier protein + 2 H2O + (R,Z)- 2-(2-carboxy-4-methylthiazol-5(2H)-ylidene)ethyl phosphate in the intracellular. MNXR24802_i (EC 2.8.1.10), no gene assigned.
- diphosphate(3-) + a carboxy-adenylated-[ThiS sulfur-carrier protein] <=> a ThiS sulfur-carrier protein + ATP in the intracellular. MNXR24017_i (EC 2.7.7.73), no gene assigned.
- 2 H(+) + 2-Methyl-4-amino-5-hydroxymethylpyrimidine diphosphate + (R,Z)- 2-(2-carboxy-4-methylthiazol-5(2H)-ylidene)ethyl phosphate <=> diphosphate(3-) + CO(2) + thiamine(1+) monophosphate(2-) in the intracellular. MNXR62641_i (EC 2.5.1.3), encoded by MetaCyc_GHPL_2994_MONOMER.
- H(+) + 3-methyl-2-oxobutanoate + Enzyme N6-(lipoyl)lysine <=> CO(2) + [Dihydrolipoyllysine-residue (2-methylpropanoyl)transferase] S-(2-methylpropanoyl)dihydrolipoyllysine in the intracellular. 3-methyl-2-oxobutanoate:[dihydrolipoyllysine-residue (2-methylpropanoyl)transferase] lipoyllysine 2-oxidoreductase (decarboxylating, acceptor-2-methylpropanoylating) (EC 1.2.4.4), encoded by TREAZ_3437.
- H(+) + (S)-3-methyl-2-oxovalerate + Enzyme N6-(lipoyl)lysine <=> CO(2) + [Dihydrolipoyllysine-residue (2-methylpropanoyl)transferase] S-(2-methylbutanoyl)dihydrolipoyllysine in the intracellular. (S)-3-Methyl-2-oxopentanoate:[dihydrolipoyllysine-residue (2-methylpropanoyl)transferase] lipoyllysine 2-oxidoreductase (decarboxylating, acceptor-2-methylpropanoylating) (EC 1.2.4.4), encoded by TREAZ_3437.
- H(+) + 4-methyl-2-oxopentanoate + Enzyme N6-(lipoyl)lysine <=> CO(2) + [Dihydrolipoyllysine-residue (2-methylpropanoyl)transferase] S-(3-methylbutanoyl)dihydrolipoyllysine in the intracellular. 4-methyl-2-oxopentanoate:[dihydrolipoyllysine-residue (2-methylpropanoyl)transferase] lipoyllysine 2-oxidoreductase (decarboxylating, acceptor-2-methylpropanoylating) (EC 1.2.4.4), encoded by TREAZ_3437.
- CoA + pyruvate + NAD(+) <=> NADH(2-) + CO(2) + acetyl-CoA(4-) in the intracellular. pyruvate:NAD+ 2-oxidoreductase (CoA-acetylating) (EC 1.2.1.-, 1.2.1.51, 1.2.4.1, 1.8.1.4, 2.3.1.12), encoded by TREAZ_2560 or TREAZ_3438 or TREAZ_3439 or MetaCyc_GHPL_2565_MONOMER.
- acetyl-CoA(4-) + Carboxybiotin-carboxyl-carrier protein <=> malonyl-CoA(5-) + Holo-[carboxylase] in the intracellular. Acetyl-CoA:carbon-dioxide ligase (ADP-forming) (EC 6.4.1.2), encoded by TREAZ_1225 or TREAZ_1226 or TREAZ_1227 or TREAZ_1228.
- ATP + bicarbonate + Holo-[carboxylase] <=> Carboxybiotin-carboxyl-carrier protein + ADP + phosphate in the intracellular. biotin-carboxyl-carrier-protein:carbon-dioxide ligase (ADP-forming) (EC 6.3.4.14), encoded by TREAZ_1226 or TREAZ_1225 or TREAZ_1227 or TREAZ_1228.
- 5,6,7,8-tetrahydrosarcinapterin + acetyl-CoA(4-) <=> 5-methyltetrahydrosarcinapterin(4-) + CoA + carbon monoxide(1+) in the intracellular. Tetrahydrosarcinapterin + Acetyl-CoA <=> 5-Methyl-H4SPT + CoA + CO (EC 2.3.1.-), encoded by TREAZ_1645 or TREAZ_1647 or TREAZ_0663 or TREAZ_1534 or TREAZ_1535 or TREAZ_1650.
- (R)-dihydrolipoamide + acetyl-CoA(4-) <=> CoA + S-acetyldihydrolipoamide in the intracellular. MNXR55828_i (EC 2.3.1.12), encoded by MetaCyc_GHPL_2564_MONOMER.
- CoA + a [pyruvate dehydrogenase E2 protein] N6-S-acetyldihydrolipoyl-L-lysine <=> a [pyruvate dehydrogenase E2 protein] N6-dihydrolipoyl-L-lysine + acetyl-CoA(4-) in the intracellular. MNXR24111_i (EC 2.3.1.12), encoded by MetaCyc_GHPL_2564_MONOMER.
- H(+) + NADH(2-) + a [pyruvate dehydrogenase E2 protein] N6-lipoyl-L-lysine <=> a [pyruvate dehydrogenase E2 protein] N6-dihydrolipoyl-L-lysine + NAD(+) in the intracellular. MNXR24110_i (EC 1.8.1.4), encoded by MetaCyc_GHPL_2565_MONOMER.
- CoA + 2-oxoglutarate + NAD(+) <=> NADH(2-) + CO(2) + succinyl-CoA(5-) in the intracellular. 2-Oxoglutarate dehydrogenase complex (EC 1.2.1.52, 1.2.4.2, 1.8.1.4, 2.3.1.61), encoded by TREAZ_1812 or TREAZ_1813 or TREAZ_1814 or TREAZ_1815 or TREAZ_3438.
- 2 H(+) + 2-oxoglutarate + Enzyme N6-(lipoyl)lysine <=> CO(2) + [Dihydrolipoyllysine-residue succinyltransferase] S-succinyldihydrolipoyllysine in the intracellular. 2-oxoglutarate:[dihydrolipoyllysine-residue succinyltransferase]-lipoyllysine 2-oxidoreductase (decarboxylating, acceptor-succinylating) (EC 1.2.4.2), encoded by TREAZ_1812 or TREAZ_1813 or TREAZ_1814 or TREAZ_1815 or TREAZ_3438.
- NAD(+) + (2R,3S)-3-isopropylmalate(2-) <=> NADH(2-) + CO(2) + 4-methyl-2-oxopentanoate in the intracellular. RXN-13158.c (EC 1.1.1.85), encoded by TREAZ_3029 or MetaCyc_GHPL_2974_MONOMER.
- H(+) + 2-acetyllactate + an oxidized electron acceptor <=> CO(2) + butane-2,3-dione + AH2 in the intracellular. MNXR63289_i, no gene assigned.
- AH2 + fumarate(2-) <=> succinate(2-) + an oxidized electron acceptor in the intracellular. succinate:acceptor oxidoreductase (EC 1.3.99.1), encoded by TREAZ_0345 or TREAZ_2916 or MetaCyc_GHPL_1993_MONOMER or MetaCyc_GHPL_3087_MONOMER.
- AH2 <=> an oxidized electron acceptor + H2 in the intracellular. hydrogen:(acceptor) oxidoreductase (EC 1.12.1.2, 1.12.2.1, 1.12.99.6), no gene assigned.
- pyruvate + AH2 <=> (S)-lactate + an oxidized electron acceptor in the intracellular. MNXR62000_i, no gene assigned.
- AH2 + (2E)-3-[(3aS,4S,5R,7aS)-5-hydroxy-7a-methyl-1-oxo-octahydro-1H-inden-4-yl]prop-2-enoyl-CoA <=> 5-hydroxy-3-[(3aS,4S,5R,7aS)-7a-methyl-1,5-dioxo-octahydro-1H-inden-4-yl]propanoyl-CoA + an oxidized electron acceptor in the intracellular. MNXR62680_i (EC 1.3.99.-), no gene assigned.
- H(+) + NADPH + 3-[(3aS,4S,7aS)-7a-methyl-1,5-dioxo-octahydro-1H-inden-4-yl]propanoyl-CoA <=> 5-hydroxy-3-[(3aS,4S,5R,7aS)-7a-methyl-1,5-dioxo-octahydro-1H-inden-4-yl]propanoyl-CoA + NADP(+) in the intracellular. MNXR22342_i (EC 1.1.1.145), no gene assigned.
- H(+) + a trans-2-enoyl-[acyl-carrier protein] + NADPH <=> NADP(+) + a 2,3,4-saturated fatty acyl-[acp] in the intracellular. MNXR20331_i (EC 1.3.1.10), no gene assigned.
- H(+) + NADH(2-) + a trans-2-enoyl-[acyl-carrier protein] <=> a 2,3,4-saturated fatty acyl-[acp] + NAD(+) in the intracellular. MNXR20330_i (EC 1.3.1.9), no gene assigned.
- CO(2) + a 3-oxoacyl-[acp] + holo-[acyl-carrier protein] <=> a 2,3,4-saturated fatty acyl-[acp] + a malonyl-[acp] in the intracellular. MNXR36837_i (EC 2.3.1.41), encoded by MetaCyc_GHPL_1117_MONOMER or MetaCyc_GHPL_1120_MONOMER.
- CO(2) + a 3-oxo-myristoyl-[acp] + holo-[acyl-carrier protein] <=> a dodecanoyl-[acp] + a malonyl-[acp] in the intracellular. MNXR37884_i (EC 2.3.1.41), encoded by MetaCyc_GHPL_1117_MONOMER or MetaCyc_GHPL_1120_MONOMER.
- CO(2) + a 3-oxo-octanoyl-[acp] + holo-[acyl-carrier protein] <=> a malonyl-[acp] + a hexanoyl-[acp] in the intracellular. MNXR37881_i (EC 2.3.1.41), encoded by MetaCyc_GHPL_1117_MONOMER or MetaCyc_GHPL_1120_MONOMER.
- CoA + CO(2) + a 3-oxo-behenoyl-[acp] <=> icosanoyl-CoA(4-) + a malonyl-[acp] in the intracellular. MNXR24531_i (EC 2.3.1.41), encoded by MetaCyc_GHPL_1117_MONOMER or MetaCyc_GHPL_1120_MONOMER.
- CO(2) + a 3-oxo-decanoyl-[acp] + holo-[acyl-carrier protein] <=> an octanoyl-[acp] + a malonyl-[acp] in the intracellular. MNXR37882_i (EC 2.3.1.41), encoded by MetaCyc_GHPL_1117_MONOMER or MetaCyc_GHPL_1120_MONOMER.
- an octanoyl-[acp] + lipoylprotein <=> a [lipoyl-carrier protein] N6-octanoyl-L-lysine + holo-[acyl-carrier protein] in the intracellular. MNXR63989_i (EC 2.3.1.181), no gene assigned.
- ATP + octanoate + lipoylprotein <=> diphosphate(3-) + AMP + a [lipoyl-carrier protein] N6-octanoyl-L-lysine in the intracellular. MNXR63877_i, encoded by MetaCyc_GHPL_1411_MONOMER.
- 2 5'-deoxyadenosine + 2 L-methionine zwitterion + a [lipoyl-carrier protein] N6-lipoyl-L-lysine <=> 2 S-adenosyl-L-methionine + a [lipoyl-carrier protein] N6-octanoyl-L-lysine + 2 hydrogen sulfide in the intracellular. MNXR63990_i (EC 2.8.1.8), encoded by MetaCyc_GHPL_1409_MONOMER.
- S-adenosyl-L-homocysteine + a methylated methyl acceptor <=> S-adenosyl-L-methionine + a demethylated methyl acceptor in the intracellular. MNXR49698_i (EC 2.1.1.-), no gene assigned.
- S-adenosyl-L-methionine + peptidyl-glutamate <=> a protein-L-glutamate--O5-methyl-ester + S-adenosyl-L-homocysteine in the intracellular. MNXR61903_i (EC 2.1.1.80), encoded by MetaCyc_GHPL_289_MONOMER.
- methanol + peptidyl-glutamate <=> a protein-L-glutamate--O5-methyl-ester + H2O in the intracellular. MNXR62022_i (EC 3.1.1.61), encoded by MetaCyc_GHPL_288_MONOMER.
- H(+) + S-adenosyl-L-homocysteine + 5'-deoxyadenosine + L-methionine zwitterion + an unsulfurated sulfur acceptor + 2-methylthio-N-6-isopentyl adenosine-37 tRNA <=> 2 S-adenosyl-L-methionine + N-6-isopentyl adenosine-37 tRNA + S-sulfanyl-[acceptor] in the intracellular. MNXR49860_i (EC 2.8.1.-), encoded by MetaCyc_GHPL_2672_MONOMER.
- an L-cysteine desulfurase + S-sulfanyl-[acceptor] <=> an [L-cysteine desulfurase]-S-sulfanyl-L-cysteine + a sulfur acceptor in the intracellular. MNXR49618_i, encoded by MetaCyc_GHPL_1879_MONOMER or MetaCyc_GHPL_2082_MONOMER.
- AMP + an L-cysteine desulfurase + a thiocarboxy-adenylated-[ThiS-Protein] <=> an [L-cysteine desulfurase]-S-sulfanyl-L-cysteine + a carboxy-adenylated-[ThiS sulfur-carrier protein] in the intracellular. MNXR22265_i, no gene assigned.
- L-cysteine zwitterion + an L-cysteine desulfurase <=> L-alanine zwitterion + an [L-cysteine desulfurase]-S-sulfanyl-L-cysteine in the intracellular. MNXR24160_i (EC 2.8.1.7), encoded by MetaCyc_GHPL_1879_MONOMER or MetaCyc_GHPL_2082_MONOMER.
- H(+) + L-cysteine zwitterion + a sulfur acceptor <=> L-alanine zwitterion + S-sulfanyl-[acceptor] in the intracellular. MNXR62633_i (EC 2.8.1.7), encoded by MetaCyc_GHPL_1879_MONOMER or MetaCyc_GHPL_2082_MONOMER.
- L-cysteine zwitterion + a [ThiI sulfur-carrier protein]-L-cysteine <=> a [ThiI sulfur-carrier protein]-S-sulfanylcysteine + L-alanine zwitterion in the intracellular. MNXR49832_i (EC 2.8.1.7), encoded by MetaCyc_GHPL_1879_MONOMER or MetaCyc_GHPL_2082_MONOMER.
- a ThiI sulfur-carrier protein + AMP + a thiocarboxy-adenylated-[ThiS-Protein] <=> a [ThiI sulfur-carrier protein]-S-sulfanylcysteine + a carboxy-adenylated-[ThiS sulfur-carrier protein] in the intracellular. MNXR24016_i, no gene assigned.
- 3 H(+) + 5'-deoxyadenosine + formate + L-methionine zwitterion + 4-amino-2-methyl-5-phosphonatomethylpyrimidine(2-) + carbon monoxide <=> S-adenosyl-L-methionine + 5-amino-1-(5-phosphonato-D-ribosyl)imidazol-3-ium in the intracellular. MNXR57577_i (EC 4.1.99.17), no gene assigned.
- H(+) + S-adenosyl-L-homocysteine + tRNA containing 5-methylaminomethyl-2-thiouridylate <=> S-adenosyl-L-methionine + a tRNA containing 5-aminomethyl-2-thiouridine in the intracellular. S-adenosyl-L-methionine:tRNA 5-methylaminomethyl-2-thiouridine methyltransferase (EC 2.1.1.61), encoded by MetaCyc_GHPL_3024_MONOMER.
- 5'-deoxy-5'-fluoroadenosine + L-methionine zwitterion <=> S-adenosyl-L-methionine + fluoride in the intracellular. S-adenosyl-L-methionine:fluoride adenosyltransferase (EC 2.5.1.63), no gene assigned.
- 2 H(+) + an epoxyqueuosine34 in tRNA + adenine + L-methionine zwitterion <=> a 7-aminomethyl-7-deazaguanosine34 in tRNA + S-adenosyl-L-methionine in the intracellular. MNXR24120_i (EC 2.4.99.17), encoded by MetaCyc_GHPL_1860_MONOMER.
- 7-ammoniomethyl-7-deazaguanine + a guanine34 in tRNA <=> a 7-aminomethyl-7-deazaguanosine34 in tRNA + guanine in the intracellular. MNXR63854_i (EC 2.4.2.29), encoded by MetaCyc_GHPL_1801_MONOMER.
- H(+) + queuine + a guanine34 in tRNA <=> guanine + queuosine at position 34 of a tRNA in the intracellular. MNXR62085_i (EC 2.4.2.29), encoded by MetaCyc_GHPL_1801_MONOMER.
- an epoxyqueuosine34 in tRNA <=> queuosine at position 34 of a tRNA in the intracellular. MNXR49556_i, no gene assigned.
- H(+) + S-adenosyl-L-homocysteine + N1-methylguanine9 in tRNA <=> guanine9 in tRNA + S-adenosyl-L-methionine in the intracellular. MNXR57541_i (EC 2.1.1.221), encoded by MetaCyc_GHPL_3534_MONOMER.
- H(+) + S-adenosyl-L-homocysteine + N1-methylguanine37 in tRNA <=> guanine37 in tRNA + S-adenosyl-L-methionine in the intracellular. MNXR57540_i (EC 2.1.1.228), encoded by MetaCyc_GHPL_3534_MONOMER.
- H(+) + 5-methoxy-2-methyl-3-octaprenylhydroquinone + S-adenosyl-L-homocysteine <=> S-adenosyl-L-methionine + 6-methoxy-2-octaprenylhydroquinone in the intracellular. MNXR36762_i (EC 2.1.1.201), no gene assigned.
- H2O + NADP(+) + 6-methoxy-2-octaprenylhydroquinone <=> H(+) + 2-methoxy-6-(all-trans-octaprenyl)phenol + dioxygen + NADPH in the intracellular. MNXR36761_i (EC 1.14.13.-), no gene assigned.
- 2 Fe(2+) + 2 dioxygen <=> 2 Fe(3+) + 2 superoxide in the intracellular. MNXR22215_i, no gene assigned.
- H(+) + Fe(2+) + hydrogen peroxide <=> Fe(3+) + H2O + hydroxyl in the intracellular. MNXR62621_i, no gene assigned.
- H(+) + 8-oxo-dGTP <=> dGTP(3-) + hydroxyl in the intracellular. MNXR62372_i, no gene assigned.
- H(+) + 8-oxo-GTP <=> GTP + hydroxyl in the intracellular. MNXR62371_i, no gene assigned.
- H2O + dGTP(3-) + an oxidized flavodoxin <=> a reduced flavodoxin + GTP in the intracellular. MNXR24366_i, no gene assigned.
- H2O + an oxidized flavodoxin + dUTP(3-) <=> UTP (3-) + a reduced flavodoxin in the intracellular. MNXR24364_i, no gene assigned.
- H2O + dCTP(3-) + an oxidized flavodoxin <=> a reduced flavodoxin + CTP(3-) in the intracellular. MNXR24363_i, no gene assigned.
- S-adenosyl-L-methionine + a reduced flavodoxin + a [formate C acetyltransferase]-glycine <=> a [formate C acetyltransferase]-glycin -2-yl radical + a flavodoxin semiquinone + 5'-deoxyadenosine + L-methionine zwitterion in the intracellular. MNXR49917_i (EC 1.97.1.4), encoded by MetaCyc_GHPL_3441_MONOMER.
- 2 H(+) + 2-iminoacetate + 5'-deoxyadenosine + L-methionine zwitterion + 4-methylphenol + an oxidized electron acceptor <=> S-adenosyl-L-methionine + AH2 + L-tyrosine zwitterion in the intracellular. MNXR57578_i (EC 4.1.99.19), encoded by MetaCyc_GHPL_304_MONOMER.
- H2O + carbon monoxide + an oxidized electron acceptor <=> CO(2) + AH2 in the intracellular. MNXR58298_i (EC 1.2.99.2), encoded by MetaCyc_GHPL_690_MONOMER or MetaCyc_GHPL_805_MONOMER.
- H2O + 3-demethylubiquinol-8 + an oxidized electron acceptor <=> 5-methoxy-2-methyl-3-octaprenylhydroquinone + AH2 + dioxygen in the intracellular. MNXR62055_i (EC 1.14.-.-), no gene assigned.
- H(+) + NADH(2-) + an oxidized electron acceptor <=> AH2 + NAD(+) in the intracellular. NADH:acceptor oxidoreductase (EC 1.6.99.3, 1.6.99.5), encoded by MetaCyc_GHPL_2757_MONOMER.
- 3 H(+) + 2 NADH(2-) + L-histidine zwitterion <=> L-histidinol(1+) + H2O + 2 NAD(+) in the intracellular. L-Histidinol:NAD+ oxidoreductase (EC 1.1.1.23), encoded by TREAZ_3237 or MetaCyc_GHPL_2766_MONOMER.
- H(+) + NADH(2-) + 3-dehydro-2-deoxy-D-gluconate <=> 2-deoxy-D-gluconate + NAD(+) in the intracellular. R04049 (EC 1.1.1.125), encoded by MetaCyc_GHPL_1181_MONOMER or MetaCyc_GHPL_3398_MONOMER.
- H2O + NAD(+) + 3-chlorobenzaldehyde <=> 2 H(+) + NADH(2-) + 3-chlorobenzoate in the intracellular. MNXR24082_i (EC 1.2.1.28), encoded by MetaCyc_GHPL_3374_MONOMER.
- NADH(2-) + H2O <=> (6S)-6beta-hydroxy-1,4,5,6-tetrahydronicotinamide adenine dinucleotide in the intracellular. MNXR22348_i, no gene assigned.
- NADH(2-) + H2O <=> (6R)-6beta-hydroxy-1,4,5,6-tetrahydronicotinamide adenine dinucleotide in the intracellular. MNXR22349_i, no gene assigned.
- H(+) + NADH(2-) + lipoamide <=> (R)-dihydrolipoamide + NAD(+) in the intracellular. Dihydrolipoamide:NAD+ oxidoreductase (EC 1.8.1.4), encoded by MetaCyc_GHPL_2565_MONOMER.
- H(+) + NADH(2-) + an [apo BCAA dehydrogenase E2 protein] N6-lipoyl-L-lysine <=> an [apo BCAA dehydrogenase E2 protein] N6-dihydrolipoyl-L-lysine + NAD(+) in the intracellular. MNXR22918_i (EC 1.8.1.4), encoded by MetaCyc_GHPL_2565_MONOMER.
- H(+) + NADH(2-) + a [2-oxoglutarate dehydrogenase E2 protein] N6-lipoyl-L-lysine <=> a [2-oxoglutarate dehydrogenase E2 protein] N6-dihydrolipoyl-L-lysine + NAD(+) in the intracellular. MNXR22917_i (EC 1.8.1.4), encoded by MetaCyc_GHPL_2565_MONOMER.
- H(+) + NADH(2-) + a [lipoyl-carrier protein] N6-lipoyl-L-lysine <=> a [lipoyl-carrier protein] N6-dihydrolipoyl-L-lysine + NAD(+) in the intracellular. MNXR61473_i (EC 1.8.1.4), encoded by MetaCyc_GHPL_2565_MONOMER.
- H(+) + NADH(2-) + a [glycine-cleavage complex H protein] N6-lipoyl-L-lysine <=> a [glycine-cleavage complex H protein] N6-dihydrolipoyl-L-lysine + NAD(+) in the intracellular. MNXR23378_i (EC 1.8.1.4), no gene assigned.
- a [glycine-cleavage complex H protein] N6-aminomethyldihydrolipoyl-L-lysine + (6S)-5,6,7,8-tetrahydrofolate <=> a [glycine-cleavage complex H protein] N6-dihydrolipoyl-L-lysine + NH4(+) + (6R)-5,10-methylenetetrahydrofolate in the intracellular. MNXR20390_i (EC 2.1.2.10), encoded by MetaCyc_GHPL_3054_MONOMER.
- (6R)-5,10-methylenetetrahydrofolate + H2O <=> formaldehyde + (6S)-5,6,7,8-tetrahydrofolate in the intracellular. R09093, no gene assigned.
- (6S)-5,6,7,8-tetrahydrofolate + N-formylmethionyl-tRNA(fMet) <=> 10-formyltetrahydrofolate(2-) + L-methionyl-tRNA(fMet) in the intracellular. MNXR62026_i (EC 2.1.2.9), encoded by MetaCyc_GHPL_2852_MONOMER.
- q-10-formyldihydrofolate: C20H19N7O7 + NADH(2-) + H(+) <=> 10-formyltetrahydrofolate(2-) + NAD(+) in the intracellular. RXN-13909, encoded by MetaCyc_GHPL_370_MONOMER.
- H(+) + NADH(2-) + keto-D-fructose <=> D-glucitol + NAD(+) in the intracellular. MNXR21907_i (EC 1.1.1.14), encoded by MetaCyc_GHPL_2896_MONOMER or MetaCyc_GHPL_3113_MONOMER or MetaCyc_GHPL_3364_MONOMER.
- H(+) + NADH(2-) + an aromatic aldehyde <=> phenol + NAD(+) in the intracellular. MNXR61882_i (EC 1.1.1.90), encoded by MetaCyc_GHPL_1230_MONOMER.
- H(+) + phenol + sulfate <=> aryl sulfate + H2O in the intracellular. aryl-sulfate sulfohydrolase (EC 3.1.6.1), encoded by MetaCyc_GHPL_731_MONOMER or MetaCyc_GHPL_2737_MONOMER or MetaCyc_GHPL_2741_MONOMER.
- H(+) + NADH(2-) + L-sorbopyranose <=> L-iditol + NAD(+) in the intracellular. L-iditol:NAD+ 2-oxidoreductase (EC 1.1.1.14), encoded by MetaCyc_GHPL_2896_MONOMER or MetaCyc_GHPL_3113_MONOMER or MetaCyc_GHPL_3364_MONOMER.
- H(+) + NADH(2-) + 3-chlorobenzaldehyde <=> NAD(+) + 3-chlorobenzyl alcohol in the intracellular. MNXR10135_i (EC 1.1.1.90), encoded by MetaCyc_GHPL_1230_MONOMER.
- H(+) + NADH(2-) + FMNH2 + dioxygen <=> 5,6-dimethylbenzimidazole + D-erythrose 4-phosphate(2-) + unknown + NAD(+) in the intracellular. MNXR23444_i (EC 1.14.99.40), no gene assigned.
- NADH(2-) + 3-ammonio-2-oxopropyl phosphate(1-) + CO(2) <=> 4-(phosphonooxy)-L-threonine + NAD(+) in the intracellular. 4-(phosphonooxy)threonine:NAD oxidoreductase (EC 1.1.1.262), encoded by MetaCyc_GHPL_1151_MONOMER or MetaCyc_GHPL_2367_MONOMER.
- H(+) + NADH(2-) + bicarbonate + propanoyl-CoA <=> CoA + H2O + 2-methyl-3-oxopropanoate + NAD(+) in the intracellular. MNXR61460_i (EC 1.2.1.27), encoded by MetaCyc_GHPL_34_MONOMER.
- H(+) + NADH(2-) + bicarbonate + propanoyl-CoA <=> CoA + H2O + NAD(+) + (S)-methylmalonate semialdehyde in the intracellular. MNXR62331_i (EC 1.2.1.27), no gene assigned.
- (R)-methylmalonate-semialdehyde <=> (S)-methylmalonate semialdehyde in the intracellular. RXN-14056, no gene assigned.
- H(+) + NADH(2-) + a trans-2-enoyl-CoA <=> acyl-CoA + NAD(+) in the intracellular. MNXR24817_i (EC 1.3.1.44), encoded by MetaCyc_GHPL_1115_MONOMER.
- diphosphate(3-) + AMP + acyl-CoA <=> CoA + ATP + oleate in the intracellular. MNXR22988_i (EC 6.2.1.3), encoded by MetaCyc_GHPL_436_MONOMER or MetaCyc_GHPL_523_MONOMER or MetaCyc_GHPL_2847_MONOMER.
- diphosphate(3-) + AMP + oleoyl-CoA(4-) <=> CoA + ATP + oleate in the intracellular. MNXR2010_i (EC 6.2.1.3), encoded by MetaCyc_GHPL_436_MONOMER or MetaCyc_GHPL_523_MONOMER or MetaCyc_GHPL_2847_MONOMER.
- H2O + an oleoyl-[acp] <=> oleate + holo-[acyl-carrier protein] in the intracellular. MNXR36854_i (EC 3.1.2.14), no gene assigned.
- CO(2) + a 3-oxo-dodecanoyl-[acp] + holo-[acyl-carrier protein] <=> a decanoyl-[acp] + a malonyl-[acp] in the intracellular. MNXR37883_i (EC 2.3.1.41), encoded by MetaCyc_GHPL_1117_MONOMER or MetaCyc_GHPL_1120_MONOMER.
- H(+) + a decanoyl-[acp] + malonyl-CoA <=> CoA + CO(2) + a 3-oxo-dodecanoyl-[acp] in the intracellular. MNXR63795_i (EC 2.3.1.41), encoded by MetaCyc_GHPL_1117_MONOMER or MetaCyc_GHPL_1120_MONOMER.
- H(+) + NADPH + a 3-oxo-dodecanoyl-[acp] <=> a (R)-3-hydroxydodecanoyl-[acp] + NADP(+) in the intracellular. MNXR23874_i (EC 1.1.1.100), no gene assigned.
- H2O + a trans dodec-2-enoyl-[acp] <=> a (R)-3-hydroxydodecanoyl-[acp] in the intracellular. MNXR23875_i (EC 4.2.1.59), no gene assigned.
- H(+) + trans-hexadec-2-enal + NADPH <=> NADP(+) + hexadecanal in the intracellular. hexadecanal:NADP+ delta2-oxidoreductase (EC 1.3.1.27), encoded by MetaCyc_GHPL_1263_MONOMER.
- H(+) + L-sorbopyranose + NADPH <=> D-glucitol + NADP(+) in the intracellular. D-glucitol:NADP+ oxidoreductase (EC 1.1.1.289), encoded by MetaCyc_GHPL_2536_MONOMER.
- H(+) + NADPH + 3-oxo-docosapentaenoyl-CoA <=> NADP(+) + 3-hydroxy-docosapentaenoyl-CoA in the intracellular. MNXR62989_i (EC 1.1.1.100), encoded by MetaCyc_GHPL_295_MONOMER or MetaCyc_GHPL_908_MONOMER or MetaCyc_GHPL_1118_MONOMER.
- H(+) + NADPH + an acetoacetyl-[acp] <=> NADP(+) + a (R)-3-hydroxybutanoyl-[acp] in the intracellular. MNXR23861_i (EC 1.1.1.100), encoded by MetaCyc_GHPL_295_MONOMER or MetaCyc_GHPL_908_MONOMER or MetaCyc_GHPL_1118_MONOMER.
- H2O + a crotonyl-[acp] <=> a (R)-3-hydroxybutanoyl-[acp] in the intracellular. MNXR20006_i (EC 4.2.1.59), no gene assigned.
- H(+) + NADPH + 3-oxo-eicosatrienoyl-CoA <=> NADP(+) + 3-hydroxy-eicosatrienoyl-CoA in the intracellular. MNXR62733_i (EC 1.1.1.100), encoded by MetaCyc_GHPL_295_MONOMER or MetaCyc_GHPL_908_MONOMER or MetaCyc_GHPL_1118_MONOMER.
- H(+) + a cis-delta17-3-oxo-C36:1-[acp] + NADPH <=> a cis-delta17-3-hydroxyC36:1-[acp] + NADP(+) in the intracellular. MNXR64086_i (EC 1.1.1.100), encoded by MetaCyc_GHPL_295_MONOMER or MetaCyc_GHPL_908_MONOMER or MetaCyc_GHPL_1118_MONOMER.
- H(+) + NADPH + a 3-oxo-hexanoyl-[acp] <=> an (R)-3-hydroxyhexanoyl-[acp] + NADP(+) in the intracellular. MNXR23864_i (EC 1.1.1.100), encoded by MetaCyc_GHPL_295_MONOMER or MetaCyc_GHPL_908_MONOMER or MetaCyc_GHPL_1118_MONOMER.
- H2O + a trans hex-2-enoyl-[acp] <=> an (R)-3-hydroxyhexanoyl-[acp] in the intracellular. MNXR23865_i (EC 4.2.1.59), no gene assigned.
- H(+) + a 3-oxo-cis-Δ9-hexadecenoyl-[acp] + NADPH <=> a 3R-hydroxy cis Δ9-hexadecenoyl-[acp] + NADP(+) in the intracellular. MNXR20969_i (EC 1.1.1.100), encoded by MetaCyc_GHPL_295_MONOMER or MetaCyc_GHPL_908_MONOMER or MetaCyc_GHPL_1118_MONOMER.
- a 3R-hydroxy cis Δ9-hexadecenoyl-[acp] <=> a trans-Δ3-cis-Δ9-hexadecenoyl-[acp] + H2O in the intracellular. MNXR20970_i (EC 4.2.1.59), no gene assigned.
- H(+) + a trans-Δ3-cis-Δ9-hexadecenoyl-[acp] + NADPH <=> NADP(+) + a palmitoleoyl-[acp] in the intracellular. MNXR20971_i (EC 1.3.1.10), no gene assigned.
- a 3-oxo-cis-vaccenoyl-[acp] + CO(2) + holo-[acyl-carrier protein] <=> a palmitoleoyl-[acp] + a malonyl-[acp] in the intracellular. MNXR36778_i (EC 2.3.1.179), no gene assigned.
- H2O + a palmitoleoyl-[acp] <=> H(+) + holo-[acyl-carrier protein] + palmitoleate in the intracellular. MNXR37888_i (EC 3.1.2.14), no gene assigned.
- a cis-delta19-C38:1-[acp] + a malonyl-[acp] <=> a cis-delta21-3-oxo-C40:1-[acp] + CO(2) + holo-[acyl-carrier protein] in the intracellular. MNXR64018_i (EC 2.3.1.41), encoded by MetaCyc_GHPL_1117_MONOMER or MetaCyc_GHPL_1120_MONOMER.
- H(+) + a cis-delta21-3-oxo-C40:1-[acp] + NADPH <=> a cis-delta21-3-hydroxyC40:1-[acp] + NADP(+) in the intracellular. MNXR64043_i (EC 1.1.1.100), no gene assigned.
- H(+) + NADPH + a 3-oxo-docosapentaenoyl [acp] <=> NADP(+) + 3R-hydroxy-docosapentaenoyl [acp] in the intracellular. MNXR62742_i (EC 1.1.1.100), encoded by MetaCyc_GHPL_295_MONOMER or MetaCyc_GHPL_908_MONOMER or MetaCyc_GHPL_1118_MONOMER.
- H(+) + a cis,cis-delta7,25-3-oxo-C44:2-[acp] + NADPH <=> a cis,cis-delta7,25-3-hydroxyC44:2-[acp] + NADP(+) in the intracellular. MNXR64056_i (EC 1.1.1.100), encoded by MetaCyc_GHPL_295_MONOMER or MetaCyc_GHPL_908_MONOMER or MetaCyc_GHPL_1118_MONOMER.
- H(+) + a cis-delta5-3-oxo-C24:1-[acp] + NADPH <=> a cis-delta5-3-hydroxyC24:1-[acp] + NADP(+) in the intracellular. MNXR64080_i (EC 1.1.1.100), encoded by MetaCyc_GHPL_295_MONOMER or MetaCyc_GHPL_908_MONOMER or MetaCyc_GHPL_1118_MONOMER.
- H(+) + a 3-oxo-stearoyl-[acp] + NADPH <=> a (R)-3-hydroxystearoyl-[acp] + NADP(+) in the intracellular. MNXR23932_i (EC 1.1.1.100), encoded by MetaCyc_GHPL_295_MONOMER or MetaCyc_GHPL_908_MONOMER or MetaCyc_GHPL_1118_MONOMER.
- a trans-octadec-2-enoyl-[acp] + H2O <=> a (R)-3-hydroxystearoyl-[acp] in the intracellular. MNXR23933_i (EC 4.2.1.59), no gene assigned.
- H(+) + a cis,cis-delta15,33-3-oxo-C52:2-[acp] + NADPH <=> a cis,cis-delta15,33-3-hydroxy C52:2-[acp] + NADP(+) in the intracellular. MNXR64017_i (EC 1.1.1.100), encoded by MetaCyc_GHPL_295_MONOMER or MetaCyc_GHPL_908_MONOMER or MetaCyc_GHPL_1118_MONOMER.
- H(+) + a cis,cis-delta5,23-3-oxo-C42:2-[acp] + NADPH <=> a cis,cis-delta5,23-3-hydroxyC42:2-[acp] + NADP(+) in the intracellular. MNXR64024_i (EC 1.1.1.100), encoded by MetaCyc_GHPL_295_MONOMER or MetaCyc_GHPL_908_MONOMER or MetaCyc_GHPL_1118_MONOMER.
- NADPH + a 3-oxo-behenoyl-[acp] <=> NADP(+) + a (R)-3-hydroxybehenoyl-[acp] in the intracellular. MNXR24442_i (EC 1.1.1.100), encoded by MetaCyc_GHPL_295_MONOMER or MetaCyc_GHPL_908_MONOMER or MetaCyc_GHPL_1118_MONOMER.
- H2O + a trans-docos-2-enoyl-[acp] <=> a (R)-3-hydroxybehenoyl-[acp] in the intracellular. MNXR24505_i (EC 4.2.1.-), no gene assigned.
- H(+) + NADPH + a 3-oxoacyl-[acp] <=> NADP(+) + a (3R)-3-hydroxyacyl-[acyl-carrier protein] in the intracellular. MNXR19616_i (EC 1.1.1.100), encoded by MetaCyc_GHPL_295_MONOMER or MetaCyc_GHPL_908_MONOMER or MetaCyc_GHPL_1118_MONOMER.
- H2O + a trans-2-enoyl-[acyl-carrier protein] <=> a (3R)-3-hydroxyacyl-[acyl-carrier protein] in the intracellular. MNXR19611_i (EC 4.2.1.59), encoded by MetaCyc_GHPL_1116_MONOMER.
- H(+) + a 3-oxo-pimelyl-[acp] methyl ester + NADPH <=> a 3R-hydroxypimelyl-[acp] methyl ester + NADP(+) in the intracellular. MNXR21510_i (EC 1.1.1.100), no gene assigned.
- H(+) + a cis,cis-delta7,19-3-oxo-C38:2-[acp] + NADPH <=> a cis,cis-delta7,19-3-hydroxyC38:2-[acp] + NADP(+) in the intracellular. MNXR64040_i (EC 1.1.1.100), encoded by MetaCyc_GHPL_295_MONOMER or MetaCyc_GHPL_908_MONOMER or MetaCyc_GHPL_1118_MONOMER.
- H(+) + a cis,cis-delta21,39-3-oxo-C58:2-[acp] + NADPH <=> a cis,cis-delta21,39-3-hydroxyC58:2-[acp] + NADP(+) in the intracellular. MNXR64074_i (EC 1.1.1.100), encoded by MetaCyc_GHPL_295_MONOMER or MetaCyc_GHPL_908_MONOMER or MetaCyc_GHPL_1118_MONOMER.
- H(+) + a cis,cis-delta11,29-3-oxo-C48:2-[acp] + NADPH <=> a cis,cis-delta11,29-3-hydroxy C48:2-[acp] + NADP(+) in the intracellular. MNXR64085_i (EC 1.1.1.100), encoded by MetaCyc_GHPL_295_MONOMER or MetaCyc_GHPL_908_MONOMER or MetaCyc_GHPL_1118_MONOMER.
- H(+) + a cis,cis-delta19,31-3-oxo-C50:2-[acp] + NADPH <=> a cis,cis-delta19,31-3-hydroxyC50:2-[acp] + NADP(+) in the intracellular. MNXR64091_i (EC 1.1.1.100), encoded by MetaCyc_GHPL_295_MONOMER or MetaCyc_GHPL_908_MONOMER or MetaCyc_GHPL_1118_MONOMER.
- H(+) + a 3-oxo-cis-Δ7-tetradecenoyl-[acp] + NADPH <=> a 3R-hydroxy cis Δ7-tetradecenoyl-[acp] + NADP(+) in the intracellular. MNXR20965_i (EC 1.1.1.100), encoded by MetaCyc_GHPL_295_MONOMER or MetaCyc_GHPL_908_MONOMER or MetaCyc_GHPL_1118_MONOMER.
- a 3R-hydroxy cis Δ7-tetradecenoyl-[acp] <=> a trans-Δ3-cis-Δ7-tetradecenoyl-[acp] + H2O in the intracellular. MNXR20966_i (EC 4.2.1.59), no gene assigned.
- H(+) + a trans-Δ3-cis-Δ7-tetradecenoyl-[acp] + NADPH <=> a cis-Δ7-tetradecenoyl-[acp] + NADP(+) in the intracellular. MNXR20967_i (EC 1.3.1.10), no gene assigned.
- a 3-oxo-cis-Δ9-hexadecenoyl-[acp] + CO(2) + holo-[acyl-carrier protein] <=> a cis-Δ7-tetradecenoyl-[acp] + a malonyl-[acp] in the intracellular. MNXR37316_i (EC 2.3.1.41), encoded by MetaCyc_GHPL_1117_MONOMER or MetaCyc_GHPL_1120_MONOMER.
- a palmitoyl-[acp] + a malonyl-[acp] <=> a 3-oxo-stearoyl-[acp] + CO(2) + holo-[acyl-carrier protein] in the intracellular. RXN3O-1803, encoded by MetaCyc_GHPL_1117_MONOMER or MetaCyc_GHPL_1120_MONOMER.
- H(+) + a palmitoyl-[acp] + malonyl-CoA <=> a 3-oxo-stearoyl-[acp] + CoA + CO(2) in the intracellular. MNXR63788_i (EC 2.3.1.41), encoded by MetaCyc_GHPL_1117_MONOMER or MetaCyc_GHPL_1120_MONOMER.
- H(+) + a 2(R)-hydroperoxy fatty acid <=> CO(2) + H2O + fatty aldehyde in the intracellular. MNXR63219_i, no gene assigned.
- H2O + fatty aldehyde + NAD(+) <=> 2 H(+) + NADH(2-) + a 2,3,4-saturated fatty acid in the intracellular. MNXR64144_i (EC 1.2.1.-), encoded by MetaCyc_GHPL_505_MONOMER.
- diphosphate(3-) + AMP + a 2,3,4-saturated fatty acyl CoA <=> CoA + ATP + a 2,3,4-saturated fatty acid in the intracellular. MNXR61858_i (EC 6.2.1.3), encoded by MetaCyc_GHPL_436_MONOMER or MetaCyc_GHPL_523_MONOMER or MetaCyc_GHPL_2847_MONOMER.
- H(+) + NADH(2-) + trans-hex-2-enoyl-CoA <=> NAD(+) + hexanoyl-CoA in the intracellular. MNXR62623_i (EC 1.3.1.44), no gene assigned.
- H(+) + NADH(2-) + beta-D-fructofuranose 6-phosphate(2-) <=> NAD(+) + D-mannitol 1-phosphate in the intracellular. MNXR37190_i (EC 1.1.1.17), encoded by MetaCyc_GHPL_2178_MONOMER or MetaCyc_GHPL_2280_MONOMER.
- H(+) + NADPH + beta-D-fructofuranose 6-phosphate(2-) <=> NADP(+) + D-mannitol 1-phosphate in the intracellular. MNXR62397_i (EC 1.1.1.-), encoded by MetaCyc_GHPL_2178_MONOMER.
- H(+) + a 3-oxo-cis-vaccenoyl-[acp] + NADPH <=> a (R)-3-hydroxy-cis-vaccenoyl-[acp] + NADP(+) in the intracellular. MNXR23892_i (EC 1.1.1.100), no gene assigned.
- a (R)-3-hydroxy-cis-vaccenoyl-[acp] <=> a cis-vaccen-2-enoyl-[acp] + H2O in the intracellular. MNXR23893_i (EC 4.2.1.59), no gene assigned.
- H(+) + a cis-vaccen-2-enoyl-[acp] + NADPH <=> a cis-vaccenoyl-[acp] + NADP(+) in the intracellular. MNXR23894_i, no gene assigned.
- H(+) + cis-vaccenate + holo-[acyl-carrier protein] <=> a cis-vaccenoyl-[acp] + H2O in the intracellular. MNXR37890_i (EC 3.1.2.14), no gene assigned.
- H(+) + a cis,cis-delta13,25-3-oxo-C44:2-[acp] + NADPH <=> a cis,cis-delta13,25-3-hydroxyC44:2-[acp] + NADP(+) in the intracellular. MNXR64031_i (EC 1.1.1.100), encoded by MetaCyc_GHPL_295_MONOMER or MetaCyc_GHPL_908_MONOMER or MetaCyc_GHPL_1118_MONOMER.